# Cardiolipin Biosynthesis CL(16:0/18:1(11Z)/16:1(9Z)/16:0) (SMP0092625, PW093646)

Organism: Rattus norvegicus
Category: Metabolic

## Description
Cardiolipin (CL) is an important component of the inner mitochondrial membrane where it constitutes about 20% of the total lipid composition. It is essential for the optimal function of numerous enzymes that are involved in mitochondrial energy metabolism (Wikipedia). Cardiolipin biosynthesis occurs mainly in the mitochondria, but there also exists an alternative synthesis route for CDP-diacylglycerol that takes place in the endoplasmic reticulum. This second route may supplement this pathway. All membrane-localized enzymes are coloured dark green in the image. First, dihydroxyacetone phosphate (or glycerone phosphate) from glycolysis is used by the cytosolic enzyme glycerol-3-phosphate dehydrogenase [NAD(+)] to synthesize sn-glycerol 3-phosphate. Second, the mitochondrial outer membrane enzyme glycerol-3-phosphate acyltransferase esterifies an acyl-group to the sn-1 position of sn-glycerol 3-phosphate to form 1-acyl-sn-glycerol 3-phosphate (lysophosphatidic acid or LPA). Third, the enzyme 1-acyl-sn-glycerol-3-phosphate acyltransferase converts LPA into phosphatidic acid (PA or 1,2-diacyl-sn-glycerol 3-phosphate) by esterifying an acyl-group to the sn-2 position of the glycerol backbone. PA is then transferred to the inner mitochondrial membrane to continue cardiolipin synthesis. Fourth, magnesium-dependent phosphatidate cytidylyltransferase catalyzes the conversion of PA into CDP-diacylglycerol. Fifth, CDP-diacylglycerol--glycerol-3-phosphate 3-phosphatidyltransferase synthesizes phosphatidylglycerophosphate (PGP). Sixth, phosphatidylglycerophosphatase and protein-tyrosine phosphatase dephosphorylates PGP to form phosphatidylglycerol (PG). Last, cardiolipin synthase catalyzes the synthesis of cardiolipin by transferring a phosphatidyl group from a second CDP-diacylglycerol to PG. It requires a divalent metal cation cofactor.

## Proteins
Phosphatidate cytidylyltransferase (Cds2, G3V8W2); Phosphatidylglycerophosphatase and protein-tyrosine phosphatase 1 (Ptpmt1, G3V7B6); CDP-diacylglycerol--glycerol-3-phosphate 3-phosphatidyltransferase (Pgs1, D4A5W8); Cardiolipin synthase (CMP-forming) (Crls1, Q5U2V5); Glycerol-3-phosphate dehydrogenase [NAD(+)] (Gpd1l, D3ZAP9); Glycerol-3-phosphate acyltransferase 2, mitochondrial (Gpat2, D3ZI76); 1-acylglycerol-3-phosphate O-acyltransferase 1

## Metabolites
CDP-DG(16:0/18:1(11Z)); CDP-DG(16:1(9Z)/16:0); CL(16:0/18:1(11Z)/16:1(9Z)/16:0); Coenzyme A; Cytidine monophosphate; Cytidine triphosphate; Dihydroxyacetone phosphate; Glycerol 3-phosphate; Hydrogen Ion; LPA(16:0/0:0); NAD; NADH; PA(16:0/18:1(11Z)); PG(16:0/18:1(11Z)); PGP(16:0/18:1(11Z)); Palmityl-CoA; Phosphate; Pyrophosphate; Water; cis-Vaccenoyl-CoA

## Reactions and transport
1. NADH + Dihydroxyacetone phosphate + Hydrogen Ion => NAD + Glycerol 3-phosphate; catalyst: Glycerol-3-phosphate dehydrogenase [NAD(+)], cytoplasmic (Gpd1l)
2. Palmityl-CoA + Glycerol 3-phosphate => Coenzyme A + LPA(16:0/0:0); catalyst: Glycerol-3-phosphate acyltransferase 2, mitochondrial (Gpat2)
3. LPA(16:0/0:0) + cis-Vaccenoyl-CoA => Coenzyme A + PA(16:0/18:1(11Z)); catalyst: 1-acylglycerol-3-phosphate O-acyltransferase 1
4. Transport: PA(16:0/18:1(11Z)) [Mitochondrial Outer Membrane] => PA(16:0/18:1(11Z)) [Mitochondrial Inner Membrane]
5. Cytidine triphosphate + PA(16:0/18:1(11Z)) => CDP-DG(16:0/18:1(11Z)) + Pyrophosphate; catalyst: Phosphatidate cytidylyltransferase (Cds2); EC 2.7.7.41
6. CDP-DG(16:0/18:1(11Z)) + Glycerol 3-phosphate => Cytidine monophosphate + PGP(16:0/18:1(11Z)); catalyst: CDP-diacylglycerol--glycerol-3-phosphate 3-phosphatidyltransferase (Pgs1); EC 2.7.8.5
7. Water + PGP(16:0/18:1(11Z)) => PG(16:0/18:1(11Z)) + Phosphate; catalyst: Phosphatidylglycerophosphatase and protein-tyrosine phosphatase 1 (Ptpmt1)
8. PG(16:0/18:1(11Z)) + CDP-DG(16:1(9Z)/16:0) => Cytidine monophosphate + CL(16:0/18:1(11Z)/16:1(9Z)/16:0); catalyst: Cardiolipin synthase (CMP-forming) (Crls1)

## Linked pathways
Glycolysis via Dihydroxyacetone phosphate